Cardiolipin Biosynthesis CL(14:0/15:0/21:0/22:0) (SMP0199462, PW201155)

Organism: Homo sapiens
Category: Metabolite Pathway / Metabolic

Description
Cardiolipin (CL) is an important component of the inner mitochondrial membrane where it constitutes about 20% of the total lipid composition. It is essential for the optimal function of numerous enzymes that are involved in mitochondrial energy metabolism (Wikipedia). Cardiolipin biosynthesis occurs mainly in the mitochondria, but there also exists an alternative synthesis route for CDP-diacylglycerol that takes place in the endoplasmic reticulum. This second route may supplement this pathway. All membrane-localized enzymes are coloured dark green in the image. First, dihydroxyacetone phosphate (or glycerone phosphate) from glycolysis is used by the cytosolic enzyme glycerol-3-phosphate dehydrogenase [NAD(+)] to synthesize sn-glycerol 3-phosphate. Second, the mitochondrial outer membrane enzyme glycerol-3-phosphate acyltransferase esterifies an acyl-group to the sn-1 position of sn-glycerol 3-phosphate to form 1-acyl-sn-glycerol 3-phosphate (lysophosphatidic acid or LPA). Third, the enzyme 1-acyl-sn-glycerol-3-phosphate acyltransferase converts LPA into phosphatidic acid (PA or 1,2-diacyl-sn-glycerol 3-phosphate) by esterifying an acyl-group to the sn-2 position of the glycerol backbone. PA is then transferred to the inner mitochondrial membrane to continue cardiolipin synthesis. Fourth, magnesium-dependent phosphatidate cytidylyltransferase catalyzes the conversion of PA into CDP-diacylglycerol. Fifth, CDP-diacylglycerol--glycerol-3-phosphate 3-phosphatidyltransferase synthesizes phosphatidylglycerophosphate (PGP). Sixth, phosphatidylglycerophosphatase and protein-tyrosine phosphatase dephosphorylates PGP to form phosphatidylglycerol (PG). Last, cardiolipin synthase catalyzes the synthesis of cardiolipin by transferring a phosphatidyl group from a second CDP-diacylglycerol to PG. It requires a divalent metal cation cofactor.

References
PMID 16678169, PMID 21173190, PMID 22409430, PMID 16460752, PMID 24549054, PMID 7772607, PMID 14702039, PMID 17974005